A KEGG organism pathway
Organism: Klebsiella variicola DX120E (Prokaryotes > Bacteria > Enterobacteria > Klebsiella)
The steps and any description are KEGG's general ones. This genome's genes are matched to them by orthology.

Reaction sequence 1
Step 1: D-Fructose 6-phosphate => D-Glucosamine 6-phosphate. L-Glutamine + D-Fructose 6-phosphate <=> L-Glutamate + D-Glucosamine 6-phosphate (R00768, EC 2.6.1.16). Catalysed by glutamine---fructose-6-phosphate transaminase (isomerizing): KR75_08190.
Step 2: D-Glucosamine 6-phosphate <=> alpha-D-Glucosamine 1-phosphate. alpha-D-Glucosamine 1-phosphate <=> D-Glucosamine 6-phosphate (R02060, EC 5.4.2.10). Catalysed by phosphoglucosamine mutase: KR75_05470.
Step 3: alpha-D-Glucosamine 1-phosphate => N-Acetyl-alpha-D-glucosamine 1-phosphate. Acetyl-CoA + alpha-D-Glucosamine 1-phosphate <=> CoA + N-Acetyl-alpha-D-glucosamine 1-phosphate (R05332, EC 2.3.1.157). Catalysed by bifunctional UDP-N-acetylglucosamine pyrophosphorylase / glucosamine-1-phosphate N-acetyltransferase: KR75_08195.
Step 4: N-Acetyl-alpha-D-glucosamine 1-phosphate => UDP-N-acetyl-alpha-D-glucosamine. UTP + N-Acetyl-alpha-D-glucosamine 1-phosphate <=> Diphosphate + UDP-N-acetyl-alpha-D-glucosamine (R00416, EC 2.7.7.23). Catalysed by bifunctional UDP-N-acetylglucosamine pyrophosphorylase / glucosamine-1-phosphate N-acetyltransferase: KR75_08195.
Step 5: UDP-N-acetyl-alpha-D-glucosamine => UDP-N-acetyl-3-(1-carboxyvinyl)-D-glucosamine. Phosphoenolpyruvate + UDP-N-acetyl-alpha-D-glucosamine <=> UDP-N-acetyl-3-(1-carboxyvinyl)-D-glucosamine + Orthophosphate (R00660, EC 2.5.1.7). Catalysed by UDP-N-acetylglucosamine 1-carboxyvinyltransferase: KR75_05535.
Step 6: UDP-N-acetyl-3-(1-carboxyvinyl)-D-glucosamine => UDP-N-acetylmuramate. UDP-N-acetylmuramate + NAD+ <=> UDP-N-acetyl-3-(1-carboxyvinyl)-D-glucosamine + NADH + H+ (R03191, EC 1.3.1.98). Catalysed by UDP-N-acetylmuramate dehydrogenase: KR75_09285. Alternatively: UDP-N-acetylmuramate + NADP+ <=> UDP-N-acetyl-3-(1-carboxyvinyl)-D-glucosamine + NADPH + H+ (R03192, EC 1.3.1.98). Catalysed by UDP-N-acetylmuramate dehydrogenase: KR75_09285.

Reaction sequence 2
Step 1: alpha-D-Glucose => alpha-D-Glucose 6-phosphate. ATP + alpha-D-Glucose <=> ADP + alpha-D-Glucose 6-phosphate (R01786, EC 2.7.1.2). Catalysed by glucokinase: KR75_01240.
Step 2: alpha-D-Glucose 6-phosphate <=> D-Glucose 1-phosphate. D-Glucose 1-phosphate <=> alpha-D-Glucose 6-phosphate (R00959, EC 5.4.2.2). Catalysed by phosphoglucomutase: KR75_15505.
Step 3: D-Glucose 1-phosphate <=> UDP-glucose. UTP + D-Glucose 1-phosphate <=> Diphosphate + UDP-glucose (R00289, EC 2.7.7.9). Catalysed by UTP--glucose-1-phosphate uridylyltransferase: KR75_24370, KR75_00035.

Reaction sequence 3
Step 1: D-Fructose 6-phosphate <=> D-Mannose 6-phosphate. D-Mannose 6-phosphate <=> D-Fructose 6-phosphate (R00772, EC 5.3.1.8). Catalysed by mannose-6-phosphate isomerase: KR75_19945.
Step 2: D-Mannose 6-phosphate <=> D-Mannose 1-phosphate (R01818, EC 5.4.2.8). Catalysed by phosphomannomutase: KR75_26300.
Step 3: D-Mannose 1-phosphate <=> GDP-mannose. GTP + D-Mannose 1-phosphate <=> Diphosphate + GDP-mannose (R00885, EC 2.7.7.13). Catalysed by mannose-1-phosphate guanylyltransferase: KR75_26305.

Reaction sequence 4
Step 1: alpha-D-Galactose => alpha-D-Galactose 1-phosphate. ATP + alpha-D-Galactose <=> ADP + alpha-D-Galactose 1-phosphate (R01092, EC 2.7.1.6). Catalysed by galactokinase: KR75_15755.
Step 2: alpha-D-Galactose 1-phosphate <=> UDP-alpha-D-galactose. UDP-glucose + alpha-D-Galactose 1-phosphate <=> D-Glucose 1-phosphate + UDP-alpha-D-galactose (R00955, EC 2.7.7.12). Catalysed by UDPglucose--hexose-1-phosphate uridylyltransferase: KR75_15760.

Reaction sequence 5
Step 1: UDP-glucose => UDP-glucuronate. UDP-glucose + H2O + 2 NAD+ <=> UDP-glucuronate + 2 NADH + 2 H+ (R00286, EC 1.1.1.22). Catalysed by UDPglucose 6-dehydrogenase: KR75_26315.
Step 2: UDP-glucuronate <=> UDP-D-galacturonate (R01385, EC 5.1.3.6). Catalysed by UDP-glucuronate 4-epimerase: KR75_26310.

Further reactions
1,6-Anhydro-N-acetyl-beta-muramate => N-Acetylmuramic acid 6-phosphate. ATP + 1,6-Anhydro-N-acetyl-beta-muramate + H2O <=> ADP + N-Acetylmuramic acid 6-phosphate (R12755, EC 2.7.1.170). Catalysed by anhydro-N-acetylmuramic acid kinase: KR75_22705.
N-Acetyl-D-glucosamine => N-Acetyl-D-glucosamine 6-phosphate. ATP + N-Acetyl-D-glucosamine <=> ADP + N-Acetyl-D-glucosamine 6-phosphate (R01201, EC 2.7.1.59). Catalysed by N-acetylglucosamine kinase: KR75_17755.
UDP-glucose <=> UDP-alpha-D-galactose (R00291, EC 5.1.3.2). Catalysed by UDP-glucose 4-epimerase: KR75_15765.
D-Glucosamine 6-phosphate => D-Fructose 6-phosphate. D-Glucosamine 6-phosphate + H2O <=> D-Fructose 6-phosphate + Ammonia (R00765, EC 3.5.99.6). Catalysed by glucosamine-6-phosphate deaminase: KR75_15435.
UDP-N-acetyl-alpha-D-glucosamine <=> UDP-N-acetyl-D-mannosamine (R00420, EC 5.1.3.14). Catalysed by UDP-N-acetylglucosamine 2-epimerase (non-hydrolysing): KR75_08960.
Chitin => N-Acetyl-D-glucosamine. Chitin + H2O <=> N-Acetyl-D-glucosamine + Chitin (R01206, EC 3.2.1.14). Catalysed by chitinase: KR75_18580.
N-Acetyl-D-mannosamine 6-phosphate <=> N-Acetyl-D-glucosamine 6-phosphate. N-Acetyl-D-glucosamine 6-phosphate <=> N-Acetyl-D-mannosamine 6-phosphate (R02087, EC 5.1.3.9). Catalysed by N-acylglucosamine-6-phosphate 2-epimerase: KR75_05670.
N-Acetyl-D-glucosamine 6-phosphate => D-Glucosamine 6-phosphate. N-Acetyl-D-glucosamine 6-phosphate + H2O <=> D-Glucosamine 6-phosphate + Acetate (R02059, EC 3.5.1.25). Catalysed by N-acetylglucosamine-6-phosphate deacetylase: KR75_15430.
N-Acetyl-D-glucosamine => N-Acetyl-D-glucosamine 6-phosphate. Protein N(pi)-phospho-L-histidine + N-Acetyl-D-glucosamine <=> Protein histidine + N-Acetyl-D-glucosamine 6-phosphate (R05199, EC 2.7.1.193). Catalysed by sugar PTS system EIIA component: KR75_01380; N-acetylglucosamine PTS system EIICBA or EIICB component: KR75_15440.
Chitin => Chitobiose. Chitin + H2O <=> Chitobiose + Chitin (R02334, EC 3.2.1.14). Catalysed by chitinase: KR75_18580.
Chitobiose => N-Acetyl-D-glucosamine. Chitobiose + H2O <=> 2 N-Acetyl-D-glucosamine (R00022, EC 3.2.1.52). Catalysed by beta-N-acetylhexosaminidase: KR75_17695.
N-Acetylmuramic acid 6-phosphate <=> N-Acetyl-D-glucosamine 6-phosphate. (R)-Lactate + N-Acetyl-D-glucosamine 6-phosphate <=> N-Acetylmuramic acid 6-phosphate + H2O (R08555, EC 4.2.1.126). Catalysed by N-acetylmuramic acid 6-phosphate etherase: KR75_07840, KR75_20135.
N-Acetylmuramate => N-Acetylmuramic acid 6-phosphate. N-Acetylmuramate + Protein N(pi)-phospho-L-histidine <=> N-Acetylmuramic acid 6-phosphate + Protein histidine (R08559, EC 2.7.1.192). Catalysed by sugar PTS system EIIA component: KR75_01380; N-acetylmuramic acid PTS system EIICB component: KR75_07845.
alpha-D-Glucose 6-phosphate <=> beta-D-Fructose 6-phosphate (R02740, EC 5.3.1.9). Catalysed by glucose-6-phosphate isomerase: KR75_09605.
alpha-D-Glucose 6-phosphate <=> D-Fructose 6-phosphate (R13199, EC 5.3.1.9). Catalysed by glucose-6-phosphate isomerase: KR75_09605.
D-Glucose 1-phosphate <=> ADP-glucose. ATP + D-Glucose 1-phosphate <=> Diphosphate + ADP-glucose (R00948, EC 2.7.7.27). Catalysed by glucose-1-phosphate adenylyltransferase: KR75_06540.
1,4-beta-D-Xylan => D-Xylose. D-Xylose + 1,4-beta-D-Xylan <=> 1,4-beta-D-Xylan + H2O (R01433, EC 3.2.1.37). Catalysed by xylan 1,4-beta-xylosidase: KR75_05085, KR75_11070.
D-Mannose => D-Mannose 6-phosphate. Protein N(pi)-phospho-L-histidine + D-Mannose <=> Protein histidine + D-Mannose 6-phosphate (R02630, EC 2.7.1.191). Catalysed by mannose PTS system EIIA component: KR75_14640; mannose PTS system EIIAB component: KR75_24985; mannose PTS system EIIC component: KR75_24990; mannose PTS system EIID component: KR75_24995.
D-Fructose => D-Fructose 6-phosphate. ATP + D-Fructose <=> ADP + D-Fructose 6-phosphate (R00760, EC 2.7.1.4). Catalysed by fructokinase: KR75_13505, KR75_03005, KR75_14425.
D-Glucose => alpha-D-Glucose 6-phosphate. Protein N(pi)-phospho-L-histidine + D-Glucose <=> Protein histidine + alpha-D-Glucose 6-phosphate (R02738, EC 2.7.1.199). Catalysed by sugar PTS system EIIA component: KR75_01380; glucose PTS system EIICB or EIICBA component: KR75_17670; maltose/glucose PTS system EIICB component: KR75_19930.

Other genes on the map
wecC (KR75_08965): UDP-N-acetyl-D-mannosamine dehydrogenase [K02472; EC 1.1.1.336]
KR75_06785: bifunctional UDP-glucuronic acid oxidase/UDP-4-amino-4-deoxy-L-arabinose formyltransferase [K10011; EC 2.1.2.13, 1.1.1.305]
KR75_06795: UDP-4-amino-4-deoxy-L-arabinose--oxoglutarate aminotransferase [K07806; EC 2.6.1.87]
KR75_06790: undecaprenyl-phosphate 4-deoxy-4-formamido-L-arabinose transferase [K10012; EC 2.4.2.53]
KR75_06780: 4-deoxy-4-formamido-L-arabinose-phosphoundecaprenol deformylase [K13014; EC 3.5.1.-]

Name of this pathway: Amino sugar and nucleotide sugar metabolism - Klebsiella variicola DX120E
KEGG pathway kvd00520
Class: Metabolism > Glycan biosynthesis and metabolism

Modules complete in this genome
UDP-Glc biosynthesis, Glc => UDP-Glc (M00549)
UDP-Gal biosynthesis, Gal => UDP-Gal (M00554)
UDP-GlcNAc biosynthesis, prokaryotes, Fru-6P => UDP-GlcNAc (M00909)
UDP-MurNAc biosynthesis, Fru-6P => UDP-MurNAc (M00995)
UDP-GlcA/GalA biosynthesis, UDP-Glc => UDP-GlcA => UDP-GalA (M00999)
GDP-Man biosynthesis, Fru-6P => GDP-Man (M01000)
